2014_05_20_model (marichards/methanococcus): Terpenoid backbone biosynthesis
Organism: an organism or community that the file does not name
10 reactions and 5 genes.
The model file names no subsystems; reactions are grouped by the subsystem or pathway that their identifiers have in BiGG, VMH, KEGG or MetaCyc, so a group may be only a fragment of its pathway.

1. Hexaprenyl-pyrophosphate-synthase, EC 2.5.1.83
   3 PPi + all-trans-Hexaprenyl_diphosphate => 3 Isopentenyldiphosphate + Farnesyldiphosphate  (cytosol)

2. trans,trans-Farnesyl-diphosphate:isopentenyl-diphosphate, EC 2.5.1.29
   Isopentenyldiphosphate + Farnesyldiphosphate => PPi + Geranylgeranyl_diphosphate  (cytosol)
   Genes: mmp0045

3. Geranyl-diphosphate:isopentenyl-diphosphate geranyltrans-transferase, EC 2.5.1.10
   Isopentenyldiphosphate + Geranyldiphosphate <=> PPi + Farnesyldiphosphate  (cytosol)
   Genes: mmp0045 and mmp0045 and mmp0045

4. di-trans,poly-cis-Decaprenyl-diphosphate:isopentenyl-diphosphate, EC 2.5.1.31
   7 Isopentenyldiphosphate + trans_trans_cis-Geranylgeranyl_diphosphate => 7 PPi + Bactoprenyl_diphosphate  (cytosol)
   Genes: mmp1345

5. Isopentenyl-diphosphate delta3-delta2-isomerase, EC 5.3.3.2
   Isopentenyldiphosphate <=> DMAPP  (cytosol)
   Genes: mmp0043

6. Dimethylallyl-diphosphate:isopentenyl-diphosphate, EC 2.5.1.1
   Isopentenyldiphosphate + DMAPP <=> PPi + Geranyldiphosphate  (cytosol)
   Genes: mmp0045 and mmp0045 and mmp0045

7. (R)-Mevalonate:NADP+ oxidoreductase (CoA acylating), EC 1.1.1.34
   2 H + 2 NADPH + HMG-CoA => CoA + 2 NADP + Mevalonic_acid  (cytosol)
   Genes: mmp0087

8. ATP:(R)-mevalonate 5-phosphotransferase, EC 2.7.1.36
   ATP + Mevalonic_acid <=> ADP + 5-phosphomevalonate  (cytosol)
   Genes: mmp1335

9. ATP:(R)-5-phosphomevalonate phosphotransferase, EC 2.7.4.2
   ATP + 5-phosphomevalonate => ADP + 5-diphosphomevalonate  (cytosol)
   Genes: mmp1335

10. ATP:(R)-5-diphosphomevalonate carboxy-lyase (dehydrating), EC 4.1.1.33
   ATP + 5-diphosphomevalonate => CO2 + Phosphate + ADP + Isopentenyldiphosphate  (cytosol)